Cardiolipin Biosynthesis CL(i-12:0/i-21:0/i-24:0/a-21:0)[rac] (SMP0529600)

Organism: Mus musculus
Category: Metabolite Pathway / Metabolic

Summary:
Cardiolipin (CL) is an important component of the inner mitochondrial membrane where it constitutes about 20% of the total lipid composition. It is essential for the optimal function of numerous enzymes that are involved in mitochondrial energy metabolism (Wikipedia). Cardiolipin biosynthesis occurs mainly in the mitochondria, but there also exists an alternative synthesis route for CDP-diacylglycerol that takes place in the endoplasmic reticulum. This second route may supplement this pathway. All membrane-localized enzymes are coloured dark green in the image. First, dihydroxyacetone phosphate (or glycerone phosphate) from glycolysis is used by the cytosolic enzyme glycerol-3-phosphate dehydrogenase [NAD(+)] to synthesize sn-glycerol 3-phosphate. Second, the mitochondrial outer membrane enzyme glycerol-3-phosphate acyltransferase esterifies an acyl-group to the sn-1 position of sn-glycerol 3-phosphate to form 1-acyl-sn-glycerol 3-phosphate (lysophosphatidic acid or LPA). Third, the enzyme 1-acyl-sn-glycerol-3-phosphate acyltransferase converts LPA into phosphatidic acid (PA or 1,2-diacyl-sn-glycerol 3-phosphate) by esterifying an acyl-group to the sn-2 position of the glycerol backbone. PA is then transferred to the inner mitochondrial membrane to continue cardiolipin synthesis. Fourth, magnesium-dependent phosphatidate cytidylyltransferase catalyzes the conversion of PA into CDP-diacylglycerol. Fifth, CDP-diacylglycerol--glycerol-3-phosphate 3-phosphatidyltransferase synthesizes phosphatidylglycerophosphate (PGP). Sixth, phosphatidylglycerophosphatase and protein-tyrosine phosphatase dephosphorylates PGP to form phosphatidylglycerol (PG). Last, cardiolipin synthase catalyzes the synthesis of cardiolipin by transferring a phosphatidyl group from a second CDP-diacylglycerol to PG. It requires a divalent metal cation cofactor.

Reactions among these elements:
1. Dihydroxyacetone phosphate + NADH => Glycerol 3-phosphate + NAD; catalysed by Glycerol-3-phosphate dehydrogenase [NAD(+)], cytoplasmic (Gpd1)
2. Isododecanoyl-CoA + Glycerol 3-phosphate => Coenzyme A + LysoPA(i-12:0/0:0); catalysed by Glycerol-3-phosphate acyltransferase
3. LysoPA(i-12:0/0:0) + Isoheneicosanoyl-CoA => PA(i-12:0/i-21:0) + Coenzyme A; catalysed by 1-Acyl-sn-glycerol-3-phosphate acyltransferase epsilon
4. Cytidine triphosphate + PA(i-12:0/i-21:0) => Pyrophosphate + CDP-DG(i-12:0/i-21:0); catalysed by Phosphatidate cytidylyltransferase 2
5. CDP-DG(i-12:0/i-21:0) + Glycerol 3-phosphate => PGP(i-12:0/i-21:0) + Cytidine monophosphate; catalysed by CDP-diacylglycerol--glycerol-3-phosphate 3-phosphatidyltransferase, mitochondrial

Proteins:
Glycerol-3-phosphate dehydrogenase [NAD(+)], cytoplasmic (Gpd1, P13707); Glycerol-3-phosphate dehydrogenase [NAD(+)], cytoplasmic (Gpd1, Q5DTS5); 1-Acyl-sn-glycerol-3-phosphate acyltransferase epsilon (Agpat5, Q9D1E8); 1-acyl-sn-glycerol-3-phosphate acyltransferase epsilon (Agpat5, Q8CGN6); Phosphatidate cytidylyltransferase 2 (Cds2, Q99L43); Phosphatidate cytidylyltransferase 2 (Cds2, Q6NSU1); CDP-diacylglycerol--glycerol-3-phosphate 3-phosphatidyltransferase, mitochondrial (Pgs1, Q8BHF7); CDP-diacylglycerol--glycerol-3-phosphate 3-phosphatidyltransferase, mitochondrial (Pgs1, Q8R4R7); Phosphatidylglycerophosphatase and protein-tyrosine phosphatase 1 (Ptpmt1, Q66GT5); Phosphatidylglycerophosphatase and protein-tyrosine phosphatase 1 (Ptpmt1, Q9D622); Glycerol-3-phosphate acyltransferase; Cardiolipin synthase

Genes in the diagram:
Gpam, Crls1

Metabolites:
CDP-DG(i-12:0/i-21:0); CDP-DG(i-24:0/a-21:0); Coenzyme A; Cytidine monophosphate; Cytidine triphosphate; Dihydroxyacetone phosphate; Glycerol 3-phosphate; Hydrogen Ion; Isododecanoyl-CoA; Isoheneicosanoyl-CoA; LysoPA(i-12:0/0:0); NAD; NADH; PA(i-12:0/i-21:0); PG(16:0/16:0); PGP(i-12:0/i-21:0); Phosphate; Pyrophosphate; Water

References:
PMID 3027100, PMID 3755721, PMID 3015943, PMID 1721057, PMID 16682971, PMID 16141072